One subsystem of ModelinRefCondition_mercppyr_c (bgoli/cbmpy-dev), a genome-scale metabolic model of an organism or community that the file does not name: 6 reactions.
The model file names no subsystems; reactions are grouped by the subsystem or pathway that their identifiers have in BiGG, VMH, KEGG or MetaCyc, so a group may be only a fragment of its pathway.

1. adenylyl-sulfate kinase, EC 2.7.1.25
   ATP + Adenosine 5'-phosphosulfate => ADP + H+ + 3'-Phosphoadenylyl sulfate  (cytosol)

2. phosphoadenylyl-sulfate reductase (thioredoxin), EC 1.8.4.8
   3'-Phosphoadenylyl sulfate + Reduced thioredoxin => 2 H+ + Adenosine 3',5'-bisphosphate + Sulfite + Oxidized thioredoxin  (cytosol)

3. 3',5'-bisphosphate nucleotidase, EC 3.1.3.7, 3.1.3.97
   H2O + Adenosine 3',5'-bisphosphate => Phosphate + AMP  (cytosol)

4. Alanyl aminopeptidase (cys-gly), EC 3.4.11.1, 3.4.11.2, 3.4.11.23
   Cys-Gly + H2O => Glycine + L-Cysteine  (cytosol)

5. cysteine transaminase, EC 2.6.1.1, 2.6.1.3
   2-Oxoglutarate + L-Cysteine <=> L-Glutamate + Mercaptopyruvate  (cytosol)

6. cysteine synthase, EC 2.5.1.47, 2.5.1.65
   O-Acetyl-L-serine + Hydrogen sulfide => H+ + Acetate + L-Cysteine  (cytosol)

Subsystem: Cysteine Metabolism